One subsystem of EMBL GEMs Brachyspira pilosicoli P43 6 78, a genome-scale metabolic model of Brachyspira pilosicoli P43 6 78: 4 reactions and 3 genes.
The model file names no subsystems; reactions are grouped by the subsystem or pathway that their identifiers have in BiGG, VMH, KEGG or MetaCyc, so a group may be only a fragment of its pathway.

1. L-alanine dehydrogenase, EC 1.4.1.1
   L-Alanine + H2O + Nicotinamide adenine dinucleotide => H+ + Nicotinamide adenine dinucleotide - reduced + Ammonium + Pyruvate  (cytosol)
   Genes: WP_013243000.1

2. Phenylacetate-CoA ligase (indoleacetate)
   ATP + Coenzyme A + Indole 3 acetate => AMP + Diphosphate + S-2-(indol-3-yl)acetyl-CoA  (cytosol)

3. Pyridoxal-5-phosphate synthase
   Glyceraldehyde 3-phosphate + L-Glutamine + Alpha-D-Ribose 5-phosphate => L-Glutamate + H+ + 3 H2O + Phosphate + Pyridoxal 5'-phosphate  (cytosol)

4. Ornithine transacetylase, EC 2.3.1.35
   N2-Acetyl-L-ornithine + L-Glutamate <=> N-Acetyl-L-glutamate + Ornithine  (cytosol)
   Genes: WP_015273952.1 or WP_015274080.1

Genes: WP_013243000.1, WP_015273952.1, WP_015274080.1

Subsystem: Amino Acid Metabolism